odd iso-branched-chain fatty acid biosynthesis in an organism or community that the file does not name
Subsystem of GCA_003697165.2 (dienerlab/2026_strain_course), a genome-scale metabolic model of an organism or community that the file does not name. It holds 89 reactions and 19 genes.

reaction | equation | compartment | EC | gene rule | PMID
L-Leucine:2-oxoglutarate aminotransferase | 2-Oxoglutarate + L-Leucine ⇌ L-Glutamate + 4MOP | cytosol | 2.6.1.6, 2.6.1.42 | CP033092_2_2931 or CP033092_2_4223 or CP033092_2_4529 | -
L-Valine:2-oxoglutarate aminotransferase | 2-Oxoglutarate + L-Valine ⇌ L-Glutamate + 3-Methyl-2-oxobutanoate | cytosol | 2.6.1.6, 2.6.1.42 | CP033092_2_2931 or CP033092_2_4223 or CP033092_2_4529 | -
L-Isoleucine:2-oxoglutarate aminotransferase | 2-Oxoglutarate + L-Isoleucine ⇌ L-Glutamate + 3MOP | cytosol | 2.6.1.6, 2.6.1.42 | CP033092_2_2931 or CP033092_2_4223 or CP033092_2_4529 | -
(S)-3-methyl-2-oxopentanoate:NAD+ 2-oxidoreductase (CoA-methylbutanoylating) | NAD + CoA + 3MOP → CO2 + NADH + 2-Methylbutyryl-CoA | cytosol | 1.2.1.25 | CP033092_2_3127 or CP033092_2_4221 | -
3-methyl-2-oxobutanoate:NAD+ oxidoreductase (CoA-mehtylpropanoylating) | NAD + CoA + 3-Methyl-2-oxobutanoate → CO2 + NADH + Isobutyryl-CoA | cytosol | 1.2.1.25 | CP033092_2_3127 or CP033092_2_4221 | -
4-methyl-2-oxopentanoate:NAD+ oxidoreductase (CoA-mehtylpropanoylating) | NAD + CoA + 4MOP → CO2 + NADH + Isovaleryl-CoA | cytosol | 1.2.1.25 | CP033092_2_3127 or CP033092_2_4221 | -
Dodecanoyl-[acyl-carrier protein]:malonyl-CoA C-acyltransferase(decarboxylating, oxoacyl- and enoyl-reducing) | H+ + NADH + (2E)-Dodecenoyl-[acp] → NAD + Dodecanoyl-ACP | cytosol | 2.3.1.85, 2.3.1.86 | CP033092_2_2089 or CP033092_2_2184 or CP033092_2_2491 or CP033092_2_3733 or CP033092_2_735 | -
dodecanoyl-[acyl-carrier-protein]:malonyl-[acyl-carrier-protein] C-acyltransferase (decarboxylating) | H+ + Dodecanoyl-ACP + Malonyl-acyl-carrierprotein- → CO2 + 3-oxotetradecanoyl-acp + ACP | cytosol | 2.3.1.179, 2.3.1.41 | CP033092_2_1518 or CP033092_2_2089 or CP033092_2_2184 or CP033092_2_2788 or CP033092_2_2792 or CP033092_2_3733 or CP033092_2_735 | -
(3R)-3-Hydroxytetradecanoyl-[acyl-carrier-protein]:NADP+ oxidoreductase | NADP + HMA ⇌ H+ + NADPH + 3-oxotetradecanoyl-acp | cytosol | 2.3.1.85, 2.3.1.86 | CP033092_2_2089 or CP033092_2_2184 or CP033092_2_2790 or CP033092_2_3733 or CP033092_2_735 | -
Dodecanoyl-[acyl-carrier-protein] hydrolase | H2O + Dodecanoyl-ACP → H+ + ACP + ddca | cytosol | 3.1.2.14 | CP033092_2_246 or CP033092_2_3300 or CP033092_2_3314 | -
(3R)-3-Hydroxybutanoyl-[acyl-carrier-protein] hydro-lyase | (R)-3-Hydroxybutanoyl-[acyl-carrier protein] → H2O + But-2-enoyl-[acyl-carrier protein] | cytosol | 4.2.1.59 | CP033092_2_2912 or CP033092_2_3589 | -
Butyryl-[acyl-carrier protein]:malonyl-CoA C-acyltransferase(decarboxylating, oxoacyl- and enoyl-reducing) | H+ + NADH + But-2-enoyl-[acyl-carrier protein] → NAD + Butyryl-ACP | cytosol | 2.3.1.85, 2.3.1.86 | CP033092_2_2089 or CP033092_2_2184 or CP033092_2_2491 or CP033092_2_3733 or CP033092_2_735 | -
butyryl-[acyl-carrier protein]:malonyl-[acyl-carrier-protein] C-acyltransferase (decarboxylating) | H+ + Butyryl-ACP + Malonyl-acyl-carrierprotein- → CO2 + 3-Oxohexanoyl-[acp] + ACP | cytosol | 2.3.1.179, 2.3.1.41 | CP033092_2_1518 or CP033092_2_2089 or CP033092_2_2184 or CP033092_2_2788 or CP033092_2_2792 or CP033092_2_3733 or CP033092_2_735 | -
(3R)-3-Hydroxyhexanoyl-[acyl-carrier-protein]:NADP+ oxidoreductase | NADP + D-3-Hydroxyhexanoyl-[acp] ⇌ H+ + NADPH + 3-Oxohexanoyl-[acp] | cytosol | 2.3.1.85, 2.3.1.86 | CP033092_2_2089 or CP033092_2_2184 or CP033092_2_2790 or CP033092_2_3733 or CP033092_2_735 | -
Butyryl-[acyl-carrier protein]:malonyl-CoA C-acyltransferase(decarboxylating, oxoacyl- and enoyl-reducing and thioester-hydrolysing) | H+ + NADPH + But-2-enoyl-[acyl-carrier protein] → NADP + Butyryl-ACP | cytosol | 1.3.1.10, 1.3.1.104, 1.3.1.39 | CP033092_2_2491 | -
3-hydroxyacyl-[acyl-carrier-protein] dehydratase (n-C4:0) | (R)-3-Hydroxyacyl-[acyl-carrier protein] ⇌ H2O + But-2-enoyl-[acyl-carrier protein] | cytosol | 4.2.1.59 | CP033092_2_2912 or CP033092_2_3589 | -
(3R)-3-Hydroxybutanoyl-[acyl-carrier-protein] hydro-lyase | D-3-Hydroxyhexanoyl-[acp] ⇌ H2O + (2E)-Hexenoyl-[acp] | cytosol | 2.3.1.85, 2.3.1.86 | CP033092_2_2089 or CP033092_2_2184 or CP033092_2_2912 or CP033092_2_3589 or CP033092_2_3733 or CP033092_2_735 | -
Hexanoyl-[acyl-carrier protein]:malonyl-CoA C-acyltransferase(decarboxylating, oxoacyl- and enoyl-reducing) | H+ + NADH + (2E)-Hexenoyl-[acp] → NAD + Hexanoyl-ACP | cytosol | 2.3.1.85, 2.3.1.86 | CP033092_2_2089 or CP033092_2_2184 or CP033092_2_2491 or CP033092_2_3733 or CP033092_2_735 | -
hexanoyl-[acyl-carrier protein]:malonyl-[acyl-carrier-protein] C-acyltransferase (decarboxylating) | H+ + Hexanoyl-ACP + Malonyl-acyl-carrierprotein- → CO2 + 3-oxooctanoyl-acp + ACP | cytosol | 2.3.1.179, 2.3.1.41 | CP033092_2_1518 or CP033092_2_2089 or CP033092_2_2184 or CP033092_2_2788 or CP033092_2_2792 or CP033092_2_3733 or CP033092_2_735 | -
(3R)-3-Hydroxyoctanoyl-[acyl-carrier-protein]:NADP+ oxidoreductase | NADP + (R)-3-Hydroxyoctanoyl-[acyl-carrier protein] ⇌ H+ + NADPH + 3-oxooctanoyl-acp | cytosol | 2.3.1.85, 2.3.1.86 | CP033092_2_2089 or CP033092_2_2184 or CP033092_2_2790 or CP033092_2_3733 or CP033092_2_735 | -
Hexanoyl-[acyl-carrier protein]:oxoacyl- and enoyl-reducing and thioester-hydrolysing) | H+ + NADPH + (2E)-Hexenoyl-[acp] → NADP + Hexanoyl-ACP | cytosol | 2.3.1.85, 2.3.1.86 | CP033092_2_2089 or CP033092_2_2184 or CP033092_2_2491 or CP033092_2_3733 or CP033092_2_735 | -
(3R)-3-Hydroxypalmitoyl-[acyl-carrier-protein] hydro-lyase | R-3-hydroxypalmitoyl-acyl-carrierprotein- ⇌ H2O + (2E)-Hexadecenoyl-[acp] | cytosol | 2.3.1.85, 2.3.1.86 | CP033092_2_2089 or CP033092_2_2184 or CP033092_2_2912 or CP033092_2_3589 or CP033092_2_3733 or CP033092_2_735 | -
Hexadecanoyl-[acyl-carrier protein]:malonyl-CoA C-acyltransferase(decarboxylating, oxoacyl- and enoyl-reducing) | H+ + NADH + (2E)-Hexadecenoyl-[acp] → NAD + hexadecanoyl-acp | cytosol | 2.3.1.85, 2.3.1.86 | CP033092_2_2089 or CP033092_2_2184 or CP033092_2_2491 or CP033092_2_3733 or CP033092_2_735 | -
Hexadecanoyl-[acyl-carrier protein:malonyl-CoA C-acyltransferase(decarboxylating, oxoacyl- and enoyl-reducing and thioester-hydrolysing) | H+ + NADPH + (2E)-Hexadecenoyl-[acp] → NADP + hexadecanoyl-acp | cytosol | 2.3.1.85, 2.3.1.86 | CP033092_2_2089 or CP033092_2_2184 or CP033092_2_2491 or CP033092_2_3733 or CP033092_2_735 | -
trans hexadecenoyl-[acp] reductase | H+ + NADH + (2E)-Hexadecenoyl-[acp] → NAD + Palmitoyl-ACP | cytosol | 1.3.1.9 | CP033092_2_2491 | -
trans hexadecenoyl-[acp] reductase (NADPH, B-specific) | H+ + NADPH + (2E)-Hexadecenoyl-[acp] ⇌ NADP + Palmitoyl-ACP | cytosol | 1.3.1.10, 1.3.1.104, 1.3.1.39 | CP033092_2_2491 | -
(3R)-3-Hydroxybutanoyl-[acyl-carrier-protein] hydro-lyase | (R)-3-Hydroxyoctanoyl-[acyl-carrier protein] → H2O + (2E)-Octenoyl-[acp] | cytosol | 2.3.1.85, 2.3.1.86 | CP033092_2_2089 or CP033092_2_2184 or CP033092_2_2912 or CP033092_2_3589 or CP033092_2_3733 or CP033092_2_735 | -
Octanoyl-[acyl-carrier protein]:malonyl-CoA C-acyltransferase(decarboxylating, oxoacyl- and enoyl-reducing) | H+ + NADH + (2E)-Octenoyl-[acp] → NAD + Octanoyl-ACP | cytosol | 2.3.1.85, 2.3.1.86 | CP033092_2_2089 or CP033092_2_2184 or CP033092_2_2491 or CP033092_2_3733 or CP033092_2_735 | -
Octanoyl-[acyl-carrier protein]:malonyl-[acyl-carrier-protein] C-acyltransferase (decarboxylating) | H+ + Octanoyl-ACP + Malonyl-acyl-carrierprotein- → CO2 + 3-oxodecanoyl-acp + ACP | cytosol | 2.3.1.179, 2.3.1.41 | CP033092_2_1518 or CP033092_2_2089 or CP033092_2_2184 or CP033092_2_2788 or CP033092_2_2792 or CP033092_2_3733 or CP033092_2_735 | -
(3R)-3-Hydroxydecanoyl-[acyl-carrier-protein]:NADP+ oxidoreductase | H+ + NADPH + 3-oxodecanoyl-acp → NADP + (R)-3-Hydroxydecanoyl-[acyl-carrier protein] | cytosol | 2.3.1.85, 2.3.1.86 | CP033092_2_2089 or CP033092_2_2184 or CP033092_2_2790 or CP033092_2_3733 or CP033092_2_735 | -
(3R)-3-Hydroxybutanoyl-[acyl-carrier-protein] hydro-lyase | (R)-3-Hydroxydecanoyl-[acyl-carrier protein] ⇌ H2O + (2E)-Decenoyl-[acp] | cytosol | 2.3.1.85, 2.3.1.86 | CP033092_2_2089 or CP033092_2_2184 or CP033092_2_2912 or CP033092_2_3589 or CP033092_2_3733 or CP033092_2_735 | -
Decanoyl-[acyl-carrier protein]:malonyl-CoA C-acyltransferase(decarboxylating, oxoacyl- and enoyl-reducing) | H+ + NADH + (2E)-Decenoyl-[acp] → NAD + Decanoyl-ACP | cytosol | 2.3.1.85, 2.3.1.86 | CP033092_2_2089 or CP033092_2_2184 or CP033092_2_2491 or CP033092_2_3733 or CP033092_2_735 | -
Decanoyl-[acyl-carrier protein]:malonyl-[acyl-carrier-protein] C-acyltransferase (decarboxylating) | H+ + Decanoyl-ACP + Malonyl-acyl-carrierprotein- → CO2 + 3-oxododecanoyl-acp + ACP | cytosol | 2.3.1.179, 2.3.1.41 | CP033092_2_1518 or CP033092_2_2089 or CP033092_2_2184 or CP033092_2_2788 or CP033092_2_2792 or CP033092_2_3733 or CP033092_2_735 | -
(3R)-3-Hydroxydodecanoyl-[acyl-carrier-protein]:NADP+ oxidoreductase | NADP + D-3-Hydroxydodecanoyl-[acp] ⇌ H+ + NADPH + 3-oxododecanoyl-acp | cytosol | 2.3.1.85, 2.3.1.86 | CP033092_2_2089 or CP033092_2_2184 or CP033092_2_2790 or CP033092_2_3733 or CP033092_2_735 | -
fatty-acyl-ACP hydrolase | H2O + Decanoyl-ACP → H+ + ACP + Decanoate | cytosol | 3.1.2.14 | CP033092_2_3300 | -
Decanoyl-[acyl-carrier protein]:malonyl-CoA C-acyltransferase(decarboxylating, oxoacyl- and enoyl-reducing and thioester-hydrolysing) | H+ + NADPH + (2E)-Decenoyl-[acp] → NADP + Decanoyl-ACP | cytosol | 2.3.1.85, 2.3.1.86 | CP033092_2_2089 or CP033092_2_2184 or CP033092_2_2491 or CP033092_2_3733 or CP033092_2_735 | -
fatty-acyl-ACP hydrolase | H2O + Octanoyl-ACP → H+ + ACP + octanoate | cytosol | 3.1.2.14 | CP033092_2_3300 | -
Octanoyl-[acyl-carrier protein]:malonyl-CoA C-acyltransferase(decarboxylating, oxoacyl- and enoyl-reducing and thioester-hydrolysing) | H+ + NADPH + (2E)-Octenoyl-[acp] → NADP + Octanoyl-ACP | cytosol | 2.3.1.85, 2.3.1.86 | CP033092_2_2089 or CP033092_2_2184 or CP033092_2_2491 or CP033092_2_3733 or CP033092_2_735 | -
(3R)-3-Hydroxypalmitoyl-[acyl-carrier-protein] hydro-lyase | HMA ⇌ H2O + (2E)-Tetradecenoyl-[acp] | cytosol | 2.3.1.85, 2.3.1.86 | CP033092_2_2089 or CP033092_2_2184 or CP033092_2_2912 or CP033092_2_3589 or CP033092_2_3733 or CP033092_2_735 | -
Tetradecanoyl-[acyl-carrier protein]:malonyl-CoA C-acyltransferase(decarboxylating, oxoacyl- and enoyl-reducing) | H+ + NADH + (2E)-Tetradecenoyl-[acp] → NAD + Myristoyl-ACP | cytosol | 2.3.1.85, 2.3.1.86 | CP033092_2_2089 or CP033092_2_2184 or CP033092_2_2491 or CP033092_2_3733 or CP033092_2_735 | -
Tetradecanoyl-[acyl-carrier protein]:malonyl-[acyl-carrier-protein] C-acyltransferase (decarboxylating) | H+ + Myristoyl-ACP + Malonyl-acyl-carrierprotein- → CO2 + 3-oxohexadecanoyl-acp + ACP | cytosol | 2.3.1.179, 2.3.1.41 | CP033092_2_1518 or CP033092_2_2089 or CP033092_2_2184 or CP033092_2_2788 or CP033092_2_2792 or CP033092_2_3733 or CP033092_2_735 | -
(3R)-3-Hydroxypalmitoyl-[acyl-carrier-protein]:NADP+ oxidoreductase | NADP + R-3-hydroxypalmitoyl-acyl-carrierprotein- ⇌ H+ + NADPH + 3-oxohexadecanoyl-acp | cytosol | 2.3.1.85, 2.3.1.86 | CP033092_2_2089 or CP033092_2_2184 or CP033092_2_2790 or CP033092_2_3733 or CP033092_2_735 | -
fatty-acyl-ACP hydrolase | H2O + Myristoyl-ACP → H+ + ACP + Myristic acid | cytosol | 3.1.2.14 | CP033092_2_3300 | -
Tetradecanoyl-[acyl-carrier protein]:malonyl-CoA C-acyltransferase(decarboxylating, oxoacyl- and enoyl-reducing and thioester-hydrolysing) | H+ + NADPH + (2E)-Tetradecenoyl-[acp] → NADP + Myristoyl-ACP | cytosol | 2.3.1.85, 2.3.1.86 | CP033092_2_2089 or CP033092_2_2184 or CP033092_2_2491 or CP033092_2_3733 or CP033092_2_735 | -
(3R)-3-Hydroxybutanoyl-[acyl-carrier protein]:NADP+ oxidoreductase | NADP + (R)-3-Hydroxybutanoyl-[acyl-carrier protein] ⇌ H+ + NADPH + Acetoacetyl-ACP | cytosol | 2.3.1.85, 2.3.1.86 | CP033092_2_2089 or CP033092_2_2184 or CP033092_2_2790 or CP033092_2_3733 or CP033092_2_735 | -
Acyl-[acyl-carrier-protein]:malonyl-[acyl-carrier-protein] C-acyltransferase (decarboxylating) | H+ + Malonyl-acyl-carrierprotein- + Acetyl-ACP → CO2 + Acetoacetyl-ACP + ACP | cytosol | 2.3.1.179, 2.3.1.41 | CP033092_2_1518 or CP033092_2_2089 or CP033092_2_2184 or CP033092_2_2788 or CP033092_2_2792 or CP033092_2_3733 or CP033092_2_735 | -
Dodecanoyl-[acyl-carrier protein]: malonyl-CoA C-acyltransferase(decarboxylating, oxoacyl- and enoyl-reducing and thioester-hydrolysing) | H+ + NADPH + (2E)-Dodecenoyl-[acp] → NADP + Dodecanoyl-ACP | cytosol | 2.3.1.85, 2.3.1.86 | CP033092_2_2089 or CP033092_2_2184 or CP033092_2_2491 or CP033092_2_3733 or CP033092_2_735 | -
4-methyl-3-oxo-hexanoyl-ACP:NADP+ oxidoreductase | H+ + NADPH + 4-methyl-3-oxo-hexanoyl-ACP ⇌ NADP + 4-methyl-3-hydroxy-hexanoyl-ACP | cytosol | 1.1.1.100 | CP033092_2_2790 | -
6-methyl-3-oxo-octanoyl-ACP:NADP+ oxidoreductase | H+ + NADPH + 6-methyl-3-oxo-octanoyl-ACP ⇌ NADP + 6-methyl-3-hydroxy-octanoyl-ACP | cytosol | 1.1.1.100 | CP033092_2_2790 | -
8-methyl-3-oxo-decanoyl-ACP:NADP+ oxidoreductase | H+ + NADPH + 8-methyl-3-oxo-decanoyl-ACP ⇌ NADP + 8-methyl-3-hydroxy-decanoyl-ACP | cytosol | 1.1.1.100 | CP033092_2_2790 | -
10-methyl-3-oxo-dodecanoyl-ACP:NADP+ oxidoreductase | H+ + NADPH + 10-methyl-3-oxo-dodecanoyl-ACP ⇌ NADP + 10-methyl-3-hydroxy-dodecanoyl-ACP | cytosol | 1.1.1.100 | CP033092_2_2790 | -
12-methyl-3-oxo-tetra-decanoyl-ACP:NADP+ oxidoreductase | H+ + NADPH + 12-methyl-3-oxo-tetra-decanoyl-ACP ⇌ NADP + 12-methyl-3-hydroxy-tetra-decanoyl-ACP | cytosol | 1.1.1.100 | CP033092_2_2790 | -
14-methyl-3-oxo-hexa-decanoyl-ACP:NADP+ oxidoreductase | H+ + NADPH + 14-methyl-3-oxo-hexa-decanoyl-ACP ⇌ NADP + 14-methyl-3-hydroxy-hexa-decanoyl-ACP | cytosol | 1.1.1.100 | CP033092_2_2790 | -
5-methyl-3-oxo-hexanoyl-ACP:NADP+ oxidoreductase | H+ + NADPH + 5-methyl-3-oxo-hexanoyl-ACP ⇌ NADP + 5-methyl-3-hydroxy-hexanoyl-ACP | cytosol | 1.1.1.100 | CP033092_2_2790 | -
7-methyl-3-oxo-octanoyl-ACP:NADP+ oxidoreductase | H+ + NADPH + 7-methyl-3-oxo-octanoyl-ACP ⇌ NADP + 7-methyl-3-hydroxy-octanoyl-ACP | cytosol | 1.1.1.100 | CP033092_2_2790 | -
9-methyl-3-oxo-decanoyl-ACP:NADP+ oxidoreductase | H+ + NADPH + 9-methyl-3-oxo-decanoyl-ACP ⇌ NADP + 9-methyl-3-hydroxy-decanoyl-ACP | cytosol | 1.1.1.100 | CP033092_2_2790 | -
11-methyl-3-oxo-dodecanoyl-ACP:NADP+ oxidoreductase | H+ + NADPH + 11-methyl-3-oxo-dodecanoyl-ACP ⇌ NADP + 11-methyl-3-hydroxy-dodecanoyl-ACP | cytosol | 1.1.1.100 | CP033092_2_2790 | -
13-methyl-3-oxo-tetra-decanoyl-ACP:NADP+ oxidoreductase | H+ + NADPH + 13-methyl-3-oxo-tetra-decanoyl-ACP ⇌ NADP + 13-methyl-3-hydroxy-tetra-decanoyl-ACP | cytosol | 1.1.1.100 | CP033092_2_2790 | -
15-methyl-3-oxo-hexa-decanoyl-ACP:NADP+ oxidoreductase | H+ + NADPH + 15-methyl-3-oxo-hexa-decanoyl-ACP ⇌ NADP + 15-methyl-3-hydroxy-hexa-decanoyl-ACP | cytosol | 1.1.1.100 | CP033092_2_2790 | -
4-methyl-3-oxo-pentanoyl-ACP:NADP+ oxidoreductase | H+ + NADPH + 4-methyl-3-oxo-pentanoyl-ACP ⇌ NADP + 4-methyl-3-hydroxy-pentanoyl-ACP | cytosol | 1.1.1.100 | CP033092_2_2790 | -
6-methyl-3-oxo-heptanoyl-ACP:NADP+ oxidoreductase | H+ + NADPH + 6-methyl-3-oxo-heptanoyl-ACP ⇌ NADP + 6-methyl-3-hydroxy-heptanoyl-ACP | cytosol | 1.1.1.100 | CP033092_2_2790 | -
8-methyl-3-oxo-nonanoyl-ACP:NADP+ oxidoreductase | H+ + NADPH + 8-methyl-3-oxo-nonanoyl-ACP ⇌ NADP + 8-methyl-3-hydroxy-nonanoyl-ACP | cytosol | 1.1.1.100 | CP033092_2_2790 | -
10-methyl-3-oxo-undecanoyl-ACP:NADP+ oxidoreductase | H+ + NADPH + 10-methyl-3-oxo-undecanoyl-ACP ⇌ NADP + 10-methyl-3-hydroxy-undecanoyl-ACP | cytosol | 1.1.1.100 | CP033092_2_2790 | -
12-methyl-3-oxo-tridecanoyl-ACP:NADP+ oxidoreductase | H+ + NADPH + 12-methyl-3-oxo-tridecanoyl-ACP ⇌ NADP + 12-methyl-3-hydroxy-tridecanoyl-ACP | cytosol | 1.1.1.100 | CP033092_2_2790 | -
14-methyl-3-oxo-pentadecanoyl-ACP:NADP+ oxidoreductase | H+ + NADPH + 14-methyl-3-oxo-pentadecanoyl-ACP ⇌ NADP + 14-methyl-3-hydroxy-pentadecanoyl-ACP | cytosol | 1.1.1.100 | CP033092_2_2790 | -
3-Hydroxyoctodecanoyl-ACP:NADP+ oxidoreductase | H+ + NADPH + 3-Oxooctodecanoyl-ACP ⇌ NADP + 3-Hydroxyoctodecanoyl-ACP | cytosol | 1.1.1.100 | CP033092_2_2790 | -
acyl-[acyl-carrier-protein]:NAD+ oxidoreductase | H+ + NADH + trans-2,3-Dehydroacyl-[acyl-carrier protein] → NAD + Acyl-[acyl-carrier protein] | cytosol | 1.3.1.9 | CP033092_2_2491 | -
Acyl-[acyl-carrier protein]:NADP+ oxidoreductase (A-specific) | H+ + NADPH + trans-2,3-Dehydroacyl-[acyl-carrier protein] → NADP + Acyl-[acyl-carrier protein] | cytosol | 1.3.1.10, 1.3.1.104, 1.3.1.39 | CP033092_2_2491 | -
(3R)-3-Hydroxypalmitoyl-[acyl-carrier protein] hydro-lyase | R-3-hydroxypalmitoyl-acyl-carrierprotein- ⇌ H2O + 2-Hexadecenoyl-[acyl-carrier protein] | cytosol | 4.2.1.59 | CP033092_2_2912 or CP033092_2_3589 | -
rxn07579 | H+ + NADH + (2E)-Octadecenoyl-[acp] → NAD + Stearoyl-[acyl-carrier protein] | cytosol | 1.3.1.9 | CP033092_2_2491 | -
3-oxoacyl-[acyl-carrier-protein] reductase (n-C12:1) | H+ + NADPH + 3-oxo-cis-dodec-5-enoyl-[acyl-carrier protein] ⇌ NADP + (R)-3-hydroxy-cis-dodec-5-enoyl-[acyl-carrier protein] | cytosol | 1.1.1.100 | CP033092_2_2790 | -
3-hydroxyacyl-[acyl-carrier-protein] dehydratase (n-C12:1) | (R)-3-hydroxy-cis-dodec-5-enoyl-[acyl-carrier protein] → H2O + trans-3-cis-5-dodecenoyl-[acyl-carrier protein] | cytosol | 4.2.1.59 | CP033092_2_2912 or CP033092_2_3589 | -
enoyl-[acyl-carrier-protein] reductase (NADH) (n-C12:1) | H+ + NADH + trans-3-cis-5-dodecenoyl-[acyl-carrier protein] ⇌ NAD + cis-dodec-5-enoyl-[acyl-carrier protein] | cytosol | 1.3.1.9 | CP033092_2_2491 | -
enoyl-[acyl-carrier-protein] reductase (NADPH) (n-C12:1) | H+ + NADPH + trans-3-cis-5-dodecenoyl-[acyl-carrier protein] ⇌ NADP + cis-dodec-5-enoyl-[acyl-carrier protein] | cytosol | 1.3.1.10, 1.3.1.104, 1.3.1.39 | CP033092_2_2491 | -
3-oxoacyl-[acyl-carrier-protein] reductase (n-C14:1) | H+ + NADPH + 3-oxo-cis-myristol-7-eoyl-[acyl-carrier protein] ⇌ NADP + (R)-3-hydroxy-cis-myristol-7-eoyl-[acyl-carrier protein] | cytosol | 1.1.1.100 | CP033092_2_2790 | -
3-hydroxyacyl-[acyl-carrier-protein] dehydratase (n-C14:1) | (R)-3-hydroxy-cis-myristol-7-eoyl-[acyl-carrier protein] → H2O + trans-3-cis-7-myristoleoyl-[acyl-carrier protein] | cytosol | 4.2.1.59 | CP033092_2_2912 or CP033092_2_3589 | -
enoyl-[acyl-carrier-protein] reductase (NADH) (n-C14:1) | H+ + NADH + trans-3-cis-7-myristoleoyl-[acyl-carrier protein] ⇌ NAD + Tetradecenoyl-ACP | cytosol | 1.3.1.9 | CP033092_2_2491 | -
enoyl-[acyl-carrier-protein] reductase (NADPH) (n-C14:1) | H+ + NADPH + trans-3-cis-7-myristoleoyl-[acyl-carrier protein] ⇌ NADP + Tetradecenoyl-ACP | cytosol | 1.3.1.10, 1.3.1.104, 1.3.1.39 | CP033092_2_2491 | -
3-oxoacyl-[acyl-carrier-protein] reductase (n-C16:1) | H+ + NADPH + 3-oxo-cis-palm-9-eoyl-[acyl-carrier protein] ⇌ NADP + (R)-3-hydroxy-cis-palm-9-eoyl-[acyl-carrier protein] | cytosol | 1.1.1.100 | CP033092_2_2790 | -
3-hydroxyacyl-[acyl-carrier-protein] dehydratase (n-C16:1) | (R)-3-hydroxy-cis-palm-9-eoyl-[acyl-carrier protein] → H2O + trans-3-cis-9-palmitoleoyl-[acyl-carrier protein] | cytosol | 4.2.1.59 | CP033092_2_2912 or CP033092_2_3589 | -
enoyl-[acyl-carrier-protein] reductase (NADH) (n-C16:1) | H+ + NADH + trans-3-cis-9-palmitoleoyl-[acyl-carrier protein] ⇌ NAD + Hexadecenoyl-ACP | cytosol | 1.3.1.9 | CP033092_2_2491 | -
enoyl-[acyl-carrier-protein] reductase (NADPH) (n-C16:1) | H+ + NADPH + trans-3-cis-9-palmitoleoyl-[acyl-carrier protein] ⇌ NADP + Hexadecenoyl-ACP | cytosol | 1.3.1.10, 1.3.1.104, 1.3.1.39 | CP033092_2_2491 | -
3-oxoacyl-[acyl-carrier-protein] reductase (n-C18:0) | H+ + NADPH + 3-Oxooctadecanoyl-[acyl-carrier protein] ⇌ NADP + R-3-Hydroxyoctadecanoyl-acyl-carrierprotein- | cytosol | 1.1.1.100 | CP033092_2_2790 | -
3-hydroxyacyl-[acyl-carrier-protein] dehydratase (n-C18:0) | R-3-Hydroxyoctadecanoyl-acyl-carrierprotein- → H2O + trans-octadec-2-enoyl-[acyl-carrier protein] | cytosol | 4.2.1.59 | CP033092_2_2912 or CP033092_2_3589 | -
3-oxoacyl-[acyl-carrier-protein] reductase (n-C18:1) | H+ + NADPH + 3-oxo-cis-vacc-11-enoyl-[acyl-carrier protein] ⇌ NADP + (R)-3-hydroxy-cis-vacc-11-enoyl-[acyl-carrier protein] | cytosol | 1.1.1.100 | CP033092_2_2790 | -
3-hydroxyacyl-[acyl-carrier-protein] dehydratase (n-C18:1) | (R)-3-hydroxy-cis-vacc-11-enoyl-[acyl-carrier protein] → H2O + trans-3-cis-11-vacceoyl-[acyl-carrier protein] | cytosol | 4.2.1.59 | CP033092_2_2912 or CP033092_2_3589 | -
enoyl-[acyl-carrier-protein] reductase (NADH) (n-C18:1) | H+ + NADH + trans-3-cis-11-vacceoyl-[acyl-carrier protein] ⇌ NAD + Octadecenoyl-ACP | cytosol | 1.3.1.9 | CP033092_2_2491 | -
enoyl-[acyl-carrier-protein] reductase (NADPH) (n-C18:1) | H+ + NADPH + trans-3-cis-11-vacceoyl-[acyl-carrier protein] ⇌ NADP + Octadecenoyl-ACP | cytosol | 1.3.1.10, 1.3.1.104, 1.3.1.39 | CP033092_2_2491 | -
fatty-acyl-ACP hydrolase | H2O + Octadecanoyl-ACP → H+ + ACP + ocdca | cytosol | 3.1.2.14 | CP033092_2_3300 | -